agita_genomic (mishakula-group/Dechloromonas_agitata_GSM): S-methyl-5-thio-alpha-D-ribose 1-phosphate degradation II
Organism: an organism or community that the file does not name
5 reactions and 5 genes.

- MTTL-c0 + O-Acetyl-L-homoserine-c0 => H+-c0 + L-Methionine-c0 + Acetate-c0 in the cytosol. O-acetyl-L-homoserine:methanethiol 3-amino-3-carboxypropyltransferase (EC 2.5.1.49), encoded by NZ_KI912532_1_3148521_3149789 or NZ_KI912532_1_90065_88902.
- O-Acetyl-L-homoserine-c0 + H2S-c0 => Acetate-c0 + Homocysteine-c0 in the cytosol. O-acetyl-L-homoserine:hydrogen sulfide S-(3-amino-3-carboxypropyl)transferase (EC 2.5.1.49), encoded by NZ_KI912532_1_3148521_3149789 or NZ_KI912532_1_90065_88902.
- methylthioribose-1-phosphate-c0 <=> methylthioribulose-1-phosphate-c0 in the cytosol. 5-Methylthio-5-deoxy-D-ribose-1-phosphate ketol-isomerase (EC 5.3.1.23), encoded by NZ_KI912532_1_1819393_1818320.
- H2S2O3-c0 + O-Acetyl-L-serine-c0 + trdrd-c0 => H+-c0 + Acetate-c0 + L-Cysteine-c0 + Sulfite-c0 + trdox-c0 in the cytosol. O3-acetyl-L-serine:thiosulfate 2-amino-2-carboxyethyltransferase (reducing, L-cysteine-forming) (EC 2.5.1.47), encoded by NZ_KI912532_1_3148521_3149789 or NZ_KI912532_1_3300241_3299729 or NZ_KI912532_1_90065_88902 or NZ_KI912532_1_979589_978666.
- 5-Deoxyribose-1-phosphate <=> 5-deoxy-D-ribulose-1-phosphate-c0 in the cytosol. S-methyl-5-thioribose-1-phosphate isomerase (EC 5.3.1.23), encoded by NZ_KI912532_1_1819393_1818320.

Genes: NZ_KI912532_1_3148521_3149789, NZ_KI912532_1_90065_88902, NZ_KI912532_1_1819393_1818320, NZ_KI912532_1_3300241_3299729, NZ_KI912532_1_979589_978666